Alternate Carbon Metabolism in Pseudomonas otitidis DSM 17224
Subsystem of EMBL GEMs Pseudomonas otitidis DSM 17224, a genome-scale metabolic model of Pseudomonas otitidis DSM 17224. It holds 77 reactions and 76 genes.
The model file names no subsystems; reactions are grouped by the subsystem or pathway that their identifiers have in BiGG, VMH, KEGG or MetaCyc, so a group may be only a fragment of its pathway.

reaction | equation | compartment | EC | gene rule | PMID
2-dehydro-D-gluconate reductase (NADH) | H+ + NADH + 2-Dehydro-D-gluconate -> D-Gluconate + NAD+ | cytosol | - | WP_003152798.1 | -
5-dehydro-D-gluconate reductase | 5-Dehydro-D-gluconate + H+ + NADPH <-> D-Gluconate + NADP+ | cytosol | 1.1.1.69 | PotMrB4_RS21605 or WP_074972434.1 | -
2-dehydro-D-gluconate reductase (NADPH) | H+ + NADPH + 2-Dehydro-D-gluconate -> D-Gluconate + NADP+ | cytosol | 1.1.1.215 | WP_003152798.1 | -
2hh24dd hydratase | H2O + 2-Hydroxyhepta-2-4-dienedioate -> 2,4-Dihydroxyhept-2-enedioate | cytosol | - | WP_074967810.1 or WP_074968524.1 | -
2,4-dihydroxyhept-2-ene-1,7-dioic acid aldolase | 2,4-Dihydroxyhept-2-enedioate -> Pyruvate + Succinic semialdehyde | cytosol | 4.1.2.52 | WP_074968523.1 | -
Methylisocitrate lyase | Methylisocitrate <-> Pyruvate + Succinate | cytosol | 4.1.3.30 | WP_074968782.1 or WP_074970464.1 | -
Propanoyl-CoA: succinate CoA-transferase | Propanoyl-CoA + Succinate -> Propionate (n-C3:0) + Succinyl-CoA | cytosol | 2.8.3.1 | scpC | -
Acetate-CoA ligase (ADP-forming) | ATP + CoA + Propionate (n-C3:0) -> ADP + Phosphate + Propanoyl-CoA | cytosol | 6.2.1.13 | WP_074967890.1 | -
2-methylcitrate synthase | H2O + Oxaloacetate + Propanoyl-CoA -> 2-Methylcitrate + CoA + H+ | cytosol | 2.3.3.5 | prpC | -
2-methylcitrate dehydratase | 2-Methylcitrate -> Cis-2-Methylaconitate + H2O | cytosol | 4.2.1.79 | - | -
2-methylisocitrate dehydratase | Cis-2-Methylaconitate + H2O <-> Methylisocitrate | cytosol | 4.2.1.99 | WP_074968786.1 | -
Phosphate acetyltransferase | Phosphate + Propanoyl-CoA -> CoA + Propanoyl phosphate | cytosol | 2.3.1.8 | - | -
Propionate kinase | ADP + Propanoyl phosphate <-> ATP + Propionate (n-C3:0) | cytosol | 2.7.2.15 | PotMrB4_RS23540 | -
3-hydroxycinnamate hydroxylase | 3-hydroxycinnamic acid + H+ + NADH + O2 -> 2,3-dihydroxicinnamic acid + H2O + NAD+ | cytosol | 1.14.13.127 | WP_074969457.1 | -
2,3-dihydroxycinnamate 1,2-dioxygenase | 2,3-dihydroxicinnamic acid + O2 -> H+ + 2-hydroxy-6-ketononatrienedioate | cytosol | 1.13.11.16 | - | -
2-hydroxy-6-ketononotrienedioate hydrolase | H2O + 2-hydroxy-6-ketononatrienedioate -> Fumarate + H+ + 2-Oxopent-4-enoate | cytosol | 3.7.1.14 | WP_074970155.1 | -
2-oxopent-4-enoate hydratase | H2O + 2-Oxopent-4-enoate -> 4-Hydroxy-2-oxopentanoate | cytosol | 4.2.1.80 | WP_074968524.1 or WP_074969459.1 | -
3-(3-hydroxy-phenyl)propionate hydroxylase | 3-(3-hydroxy-phenyl)propionate + H+ + NADH + O2 -> 3-(2,3-Dihydroxyphenyl)propanoate + H2O + NAD+ | cytosol | 1.14.13.127 | WP_074969457.1 | -
2,3-dihydroxypheylpropionate 1,2-dioxygenase | 3-(2,3-Dihydroxyphenyl)propanoate + O2 -> H+ + 2-Hydroxy-6-oxonona-2,4-diene-1,9-dioate | cytosol | 1.13.11.16 | - | -
2-hydroxy-6-ketonona-2,4-dienedioic acid hydrolase | H2O + 2-Hydroxy-6-oxonona-2,4-diene-1,9-dioate -> H+ + 2-Oxopent-4-enoate + Succinate | cytosol | 3.7.1.14 | WP_074970155.1 | -
Arabinose-5-phosphate isomerase | D-Ribulose 5-phosphate <-> D-Arabinose 5-phosphate | cytosol | 5.3.1.13 | WP_044411868.1 or PotMrB4_RS06040 | -
Alpha-amylase (periplasm) | 1,4-alpha-D-glucan -> Maltohexaose | periplasm | - | - | -
N-acetylmuramate 6-phosphate hydrolase | N-acetylmuramate 6-phosphate + H2O -> N-Acetyl-D-glucosamine 6-phosphate + D-Lactate | cytosol | 4.2.1.126 | - | -
Alcohol dehydrogenase (methanol) | Methanol + NAD+ <-> Formaldehyde + H+ + NADH | cytosol | 1.1.1.244 | ercA | -
Alcohol dehydrogenase (glycerol) | D-Glyceraldehyde + H+ + NADH <-> Glycerol + NAD+ | cytosol | 1.1.1.72 | WP_044414315.1 or WP_074972284.1 | -
Glycerol kinase | ATP + Glycerol -> ADP + Glycerol 3-phosphate + H+ | cytosol | 2.7.1.30 | WP_074973401.1 | -
Glycerol-3-phosphate dehydrogenase (NADP) | Glycerol 3-phosphate + NADP+ <-> Dihydroxyacetone phosphate + H+ + NADPH | cytosol | 1.1.1.94 | PotMrB4_RS11050 | -
Alcohol dehydrogenase (butanol) | NAD+ + Butanol <-> Butanal + H+ + NADH | cytosol | 1.1.1, 1.1.1.- | ercA or WP_074972284.1 | -
Aldehyde dehydrogenase (butanal, NAD) | Butanal + H2O + NAD+ -> Butyrate (n-C4:0) + 2 H+ + NADH | cytosol | - | PotMrB4_RS10530 | -
Aldehyde dehydrogenase (phenylacetaldehyde, NAD) | H2O + NAD+ + Phenylacetaldehyde <-> 2 H+ + NADH + Phenylacetic acid | cytosol | 1.2.1.5 | WP_074970197.1 | -
Phenylacetate-CoA ligase | ATP + CoA + Phenylacetic acid -> AMP + Phenylacetyl-CoA + Diphosphate | cytosol | 6.2.1.30 | paaK | -
Aldehyde dehydrogenase (propanal, NADP) | H2O + NADP+ + Propanal -> 2 H+ + NADPH + Propionate (n-C3:0) | cytosol | - | WP_074969401.1 | -
L-fucose isomerase | D Arabinose <-> D-Ribulose | cytosol | 5.3.1.3 | WP_074971924.1 | -
L-arabinose isomerase | L-Arabinose <-> L-Ribulose | cytosol | 5.3.1.4 | - | -
L-ribulokinase (L-ribulose) | ATP + L-Ribulose -> ADP + H+ + L-Ribulose 5-phosphate | cytosol | 2.7.1.16 | - | -
L-ribulose-phosphate 4-epimerase | L-Ribulose 5-phosphate <-> D-Xylulose 5-phosphate | cytosol | 5.1.3.4 | WP_069564105.1 | -
Arginine deiminase | L-Arginine + H2O -> L-Citrulline + Ammonium | cytosol | 3.5.3.6 | WP_074972262.1 | -
3,5-cyclic-nucleotide phosphodiesterase | H2O + Cyclic diguanosine monophosphate -> H+ + 5-Phosphoguanylyl(3->5)guanosine | cytosol | - | WP_021703080.1 or WP_074967456.1 or WP_074968914.1 or WP_074972034.1 or WP_074972294.1 or PotMrB4_RS11395 or PotMrB4_RS04350 or WP_074973785.1 or WP_083422364.1 or WP_083422445.1 | -
D(-)-tartrate dehydratase | D-tartrate -> H2O + Oxaloacetate | cytosol | 4.2.1.81 | WP_044408942.1 | -
Formyl-CoA Transferase | Formyl-CoA + Oxalate <-> Formate + Oxalyl-CoA | cytosol | 2.8.3.16 | WP_074969650.1 | -
Fructose-1-phosphate kinase | ATP + D-Fructose 1-phosphate -> ADP + D-Fructose 1,6-bisphosphate + H+ | cytosol | 2.7.1.56 | WP_074972694.1 | -
3-hydroxyadipyl-CoA dehydrogenase (NAD+) | (3S)-3-Hydroxyadipyl-CoA + NAD+ <-> H+ + NADH + 3-Oxoadipyl-CoA | cytosol | 1.1.1.35 | WP_074967307.1 | -
Hydroxypyruvate isomerase | Hydroxypyruvate <-> 2-Hydroxy-3-oxopropanoate | cytosol | 5.3.1.22 | WP_044404276.1 or WP_074969147.1 | -
Tartronate semialdehyde reductase | 2-Hydroxy-3-oxopropanoate + H+ + NADH <-> (R)-Glycerate + NAD+ | cytosol | 1.1.1.60 | PotMrB4_RS17955 or WP_074969149.1 | -
Hydroxypyruvate reductase (NADH) | H+ + Hydroxypyruvate + NADH -> (R)-Glycerate + NAD+ | cytosol | 1.1.1.81 | WP_003152798.1 or WP_074970167.1 or WP_074973447.1 | -
Hydroxypyruvate reductase (NADPH) | H+ + Hydroxypyruvate + NADPH -> (R)-Glycerate + NADP+ | cytosol | 1.1.1.81 | WP_003152798.1 or WP_074970167.1 | -
Lactaldehyde dehydrogenase | H2O + L-Lactaldehyde + NAD+ -> 2 H+ + L-Lactate + NADH | cytosol | 1.2.1.22 | WP_044414315.1 or PotMrB4_RS10530 | -
Lacaldehyde reductase (S-propane-1,2-diol forming) | H+ + L-Lactaldehyde + NADH <-> (S)-Propane-1,2-diol + NAD+ | cytosol | 1.1.1.77 | - | -
Phosphoglycolate phosphatase | 2-Phosphoglycolate + H2O -> Glycolate + Phosphate | cytosol | 3.1.3.18 | PotMrB4_RS03125 or WP_074969899.1 or WP_074972647.1 | -
Phosphoglucomutase | D-Glucose 1-phosphate <-> D-Glucose 6-phosphate | cytosol | 5.4.2.5 | WP_074972647.1 | -
Phosphomannomutase | D-Mannose 1-phosphate <-> D-Mannose 6-phosphate | cytosol | 5.4.2.8 | WP_074966951.1 | -
Phosphopentomutase 2 (deoxyribose) | 2-Deoxy-D-ribose 1-phosphate <-> 2-Deoxy-D-ribose 5-phosphate | cytosol | 5.4.2.7 | - | -
Deoxyribose-phosphate aldolase | 2-Deoxy-D-ribose 5-phosphate -> Acetaldehyde + Glyceraldehyde 3-phosphate | cytosol | 4.1.2.4 | WP_074974058.1 | -
Acetaldehyde:ferredoxin oxidoreductase | Acetaldehyde + H2O + Ferredoxin (oxidized form 4:2) -> Acetate + 3 H+ + Ferredoxin (reduced form 4:2) | cytosol | - | - | -
Aldehyde dehydrogenase (acetaldehyde, NAD) | Acetaldehyde + H2O + NAD+ -> Acetate + 2 H+ + NADH | cytosol | 1.2.1.5 | WP_074969401.1 or WP_074969436.1 or PotMrB4_RS10530 or amaB or WP_074971120.1 or WP_074972686.1 or WP_074972902.1 or WP_074974033.1 | -
Aldehyde dehydrogenase (acetaldehyde, NADP) | Acetaldehyde + H2O + NADP+ -> Acetate + 2 H+ + NADPH | cytosol | 1.2.1.5 | WP_074969401.1 | -
Sorbitol-6-phosphate dehydrogenase | NAD+ + D-Sorbitol 6-phosphate <-> D-Fructose 6-phosphate + H+ + NADH | cytosol | 1.1.1.140 | WP_074969446.1 or WP_074972434.1 | -
Taurine dioxygenase | 2-Oxoglutarate + O2 + Taurine -> Aminoacetaldehyde + CO2 + H+ + Sulfite + Succinate | cytosol | 1.14.11.17 | WP_074972341.1 or WP_074972393.1 | -
Trehalose-phosphatase | H2O + Alpha,alpha'-Trehalose 6-phosphate -> Phosphate + Trehalose | cytosol | 3.1.3.12 | PotMrB4_RS23540 | -
Maltose trehalose isomerase | Trehalose <-> Maltose | cytosol | 5.4.99.16 | WP_074972049.1 or WP_074972228.1 | -
Amylomaltase (maltotriose) | Maltose + Maltotriose -> D-Glucose + Maltotetraose | cytosol | 2.4.1.25 | WP_074971719.1 | -
Amylomaltase (maltotetraose) | Maltose + Maltotetraose -> D-Glucose + Maltopentaose | cytosol | 2.4.1.25 | WP_074971719.1 | -
Amylomaltase (maltopentaose) | Maltose + Maltopentaose -> D-Glucose + Maltohexaose | cytosol | 2.4.1.25 | WP_074971719.1 | -
Amylomaltase (maltohexaose) | Maltose + Maltohexaose -> D-Glucose + Maltoheptaose | cytosol | 2.4.1.25 | WP_074971719.1 | -
Maltooligosyltrehalose synthase (maltoheptaose) | Maltoheptaose -> Maltopentaosyltrehalose | cytosol | - | WP_074971720.1 | -
Maltooligosyltrehalose trehalohydrolase (maltopentaosyltrehalose) | H2O + Maltopentaosyltrehalose -> Maltopentaose + Trehalose | cytosol | - | WP_074971718.1 | -
Maltooligosyltrehalose synthase (maltopentaose) | Maltopentaose -> Maltotriosyltrehalose | cytosol | - | WP_074971720.1 | -
Maltooligosyltrehalose trehalohydrolase (maltotriosyltrehalose) | H2O + Maltotriosyltrehalose -> Maltotriose + Trehalose | cytosol | - | WP_074971718.1 | -
Maltooligosyltrehalose synthase (maltohexaose) | Maltohexaose -> Maltotetraosyltrehalose | cytosol | - | WP_074971720.1 | -
Maltooligosyltrehalose trehalohydrolase (maltotetraosyltrehalose) | H2O + Maltotetraosyltrehalose -> Maltotetraose + Trehalose | cytosol | - | WP_074971718.1 | -
Maltooligosyltrehalose synthase (maltotetraose) | Maltotetraose -> Maltosyltrehalose | cytosol | - | WP_074971720.1 | -
Maltooligosyltrehalose trehalohydrolase (maltosyltrehalose) | H2O + Maltosyltrehalose -> Maltose + Trehalose | cytosol | - | WP_074971718.1 | -
UDPglucose 4-epimerase | UDPglucose <-> UDPgalactose | cytosol | 5.1.3.2 | WP_044408214.1 or WP_074966914.1 or WP_074970458.1 or WP_074972800.1 | -
Gamma-glutamyl-gamma aminobutyric acid dehydrogenase | Gamma-glutamyl-gamma-butyraldehyde + H2O + NADP+ <-> Gamma-glutamyl-gamma aminobutyric acid + 2 H+ + NADPH | cytosol | 1.2.1.- | - | -
Gamma-glutamyl-gamma-aminobutyric acid hydrolase | Gamma-glutamyl-gamma aminobutyric acid + H2O -> 4-Aminobutanoate + L-Glutamate | cytosol | 3.5.1.94 | WP_044402208.1 | -
Gamma glutamyl putrescine synthase | ATP + L-Glutamate + Putrescine -> ADP + Gamma-glutamyl-putrescine + H+ + Phosphate | cytosol | 6.3.1.11 | PotMrB4_RS01395 | -
Gamma glutamyl putrescine oxidase | Gamma-glutamyl-putrescine + H2O + O2 -> Gamma-glutamyl-gamma-butyraldehyde + Hydrogen peroxide + Ammonium | cytosol | - | WP_074968848.1 | -

Genes: WP_003152798.1, WP_074967810.1, WP_074968524.1, WP_074969457.1, PotMrB4_RS21605, WP_074972434.1, WP_044411868.1, PotMrB4_RS06040, WP_074967890.1, ercA, WP_044414315.1, WP_074972284.1, WP_074970197.1, WP_074969401.1, WP_074969436.1, PotMrB4_RS10530, amaB, WP_074971120.1, WP_074972686.1, WP_074972902.1, WP_074974033.1, WP_074971719.1, WP_074971924.1, WP_074972262.1, WP_021703080.1, WP_074967456.1, WP_074968914.1, WP_074972034.1, WP_074972294.1, PotMrB4_RS11395, PotMrB4_RS04350, WP_074973785.1, WP_083422364.1, WP_083422445.1, WP_074968523.1, WP_074974058.1, WP_044408942.1, WP_074969650.1, WP_074972694.1, PotMrB4_RS11050, WP_044402208.1, WP_074968848.1, PotMrB4_RS01395, WP_074973401.1, WP_074967307.1, WP_074970155.1, WP_044404276.1, WP_074969147.1, WP_074970167.1, WP_074973447.1, WP_074968782.1, WP_074970464.1, prpC, WP_074968786.1, WP_074971718.1, WP_074971720.1, WP_074972049.1, WP_074972228.1, WP_074969459.1, paaK, PotMrB4_RS03125, WP_074969899.1, WP_074972647.1, WP_074966951.1, PotMrB4_RS23540, scpC, WP_069564105.1, WP_074969446.1, WP_074972341.1, WP_074972393.1, PotMrB4_RS17955, WP_074969149.1, WP_044408214.1, WP_074966914.1, WP_074970458.1, WP_074972800.1